Cardiolipin Biosynthesis CL(i-13:0/a-15:0/a-15:0/i-12:0)[rac] (SMP0592453)

Organism: Rattus norvegicus
Category: Metabolite Pathway / Metabolic
Propagated by homology from SMP0364001

Summary:
Cardiolipin (CL) is an important component of the inner mitochondrial membrane where it constitutes about 20% of the total lipid composition. It is essential for the optimal function of numerous enzymes that are involved in mitochondrial energy metabolism (Wikipedia). Cardiolipin biosynthesis occurs mainly in the mitochondria, but there also exists an alternative synthesis route for CDP-diacylglycerol that takes place in the endoplasmic reticulum. This second route may supplement this pathway. All membrane-localized enzymes are coloured dark green in the image. First, dihydroxyacetone phosphate (or glycerone phosphate) from glycolysis is used by the cytosolic enzyme glycerol-3-phosphate dehydrogenase [NAD(+)] to synthesize sn-glycerol 3-phosphate. Second, the mitochondrial outer membrane enzyme glycerol-3-phosphate acyltransferase esterifies an acyl-group to the sn-1 position of sn-glycerol 3-phosphate to form 1-acyl-sn-glycerol 3-phosphate (lysophosphatidic acid or LPA). Third, the enzyme 1-acyl-sn-glycerol-3-phosphate acyltransferase converts LPA into phosphatidic acid (PA or 1,2-diacyl-sn-glycerol 3-phosphate) by esterifying an acyl-group to the sn-2 position of the glycerol backbone. PA is then transferred to the inner mitochondrial membrane to continue cardiolipin synthesis. Fourth, magnesium-dependent phosphatidate cytidylyltransferase catalyzes the conversion of PA into CDP-diacylglycerol. Fifth, CDP-diacylglycerol--glycerol-3-phosphate 3-phosphatidyltransferase synthesizes phosphatidylglycerophosphate (PGP). Sixth, phosphatidylglycerophosphatase and protein-tyrosine phosphatase dephosphorylates PGP to form phosphatidylglycerol (PG). Last, cardiolipin synthase catalyzes the synthesis of cardiolipin by transferring a phosphatidyl group from a second CDP-diacylglycerol to PG. It requires a divalent metal cation cofactor.

References:
PMID 15057822, PMID 22673903, PMID 15489334, PMID 15632090